Selenocompound metabolism in Thermomonospora curvata (strain ATCC 19995 / DSM 43183 / JCM 3096 / NCIMB 10081)
Subsystem of Path2Models BMID000000141513, a genome-scale metabolic model of Thermomonospora curvata (strain ATCC 19995 / DSM 43183 / JCM 3096 / NCIMB 10081). It holds 11 reactions and 12 genes.
The model assigns no subsystems; reactions are grouped by the KEGG pathway of their KEGG reaction, so a group may be only a fragment of its pathway. Arrows are two-way because the pipeline did not curate directions.

1. Hydrogen selenide:NADP+ oxidoreductase, EC 1.8.1.2, 1.8.1.9
   2 H(+) + 3 H2O + 3 NADP(+) + hydrogen selenide <-> 5 H(+) + selenous acid + 3 NADPH  (intracellular)
   Genes: Tcur_4960
   KEGG R03596

2. R09367
   H(+) + selenous acid + 4 glutathione <-> glutathione disulfide(2-) + 3 H2O + selenodiglutathione(2-)  (intracellular)
   KEGG R09367

3. L-selenocysteine selenide-lyase (L-alanine-forming), EC 4.4.1.16
   H(+) + L-alanine zwitterion + an oxidized electron acceptor + hydrogen selenide <-> AH2 + L-selenocysteine zwitterion  (intracellular)
   Genes: Tcur_2228 or MetaCyc_GHHD_2275_MONOMER
   KEGG R03599

4. O-phosphorylhomoserine:selenocysteine Se-(3-amino-3-carboxypropyl)transferase, EC 2.5.1.-, 2.5.1.48
   H(+) + O-phosphonato-L-homoserine(2-) + L-selenocysteine zwitterion <-> H(+) + L-selenocystathionine + phosphate  (intracellular)
   Genes: Tcur_1050
   KEGG R04944

5. O4-succinyl-L-homoserine:L-selenocysteine Se-(3-amino-3-carboxypropyl)transferase, EC 2.5.1.48
   H(+) + L-selenocystathionine + succinate(2-) <-> L-selenocysteine zwitterion + O-succinyl-L-homoserinate(1-)  (intracellular)
   Genes: Tcur_1050
   KEGG R04946

6. ATP:selenate adenylyltransferase, EC 2.7.7.4
   2 H(+) + selenic acid + ATP <-> 2 H(+) + diphosphate(3-) + adenosine 5'-phosphoselenate  (intracellular)
   Genes: Tcur_1003 or Tcur_1004 or Tcur_1021 or MetaCyc_GHHD_1022_MONOMER or MetaCyc_GHHD_1023_MONOMER
   KEGG R04929

7. Selenomethionine:tRNAMet ligase (AMP-forming), EC 6.1.1.10
   diphosphate(3-) + AMP + Sem-tRNA(Met) <-> L-selenomethionine + ATP + tRNA(Met)  (intracellular)
   Genes: Tcur_0979
   KEGG R04773

8. Selenomethionine methanethiol-lyase (deaminating), EC 4.4.1.1, 4.4.1.11
   NH4(+) + 2-oxobutanoate + methylselenol <-> L-selenomethionine + H2O  (intracellular)
   Genes: Tcur_3821
   KEGG R04770

9. 5-methyltetrahydropteroyltri-L-glutamate:L-selenohomocysteine Se-methyltransferase, EC 2.1.1.13, 2.1.1.14
   5 H(+) + L-selenomethionine + tetrahydropteroyltri-L-glutamate(4-) <-> 5 H(+) + selenohomocysteine + 5-methyltetrahydropteroyltri-L-glutamate(4-)  (intracellular)
   Genes: Tcur_2292
   KEGG R09365

10. Se-methyl-L-selenocysteine methaneselenol-lyase (deaminating; pyruvate-forming), EC 4.4.1.16
   H2O + Se-methyl-L-selenocysteine zwitterion <-> NH4(+) + pyruvate + methylselenol  (intracellular)
   Genes: Tcur_2228
   KEGG R09366

11. methaneselenol:NADP+ oxidoreductase, EC 1.8.1.9
   2 H2O + 2 NADP(+) + methylselenol <-> 2 H(+) + Methylselenic acid + 2 NADPH  (intracellular)
   Genes: Tcur_4960
   KEGG R09372

Genes: Tcur_4960, Tcur_3821, Tcur_0979, Tcur_1050, Tcur_2228, MetaCyc_GHHD_2275_MONOMER, Tcur_1003, Tcur_1004, Tcur_1021, MetaCyc_GHHD_1022_MONOMER, MetaCyc_GHHD_1023_MONOMER, Tcur_2292